One subsystem of AGORA2 Pantoea agglomerans 299R, a genome-scale metabolic model of Pantoea agglomerans 299R, version 2.01: 29 reactions and 37 genes.
Reactions are grouped by the subsystem they have in other AGORA2 strains.

reaction | equation | compartment | EC | gene rule | PMID
5-deoxyadenosine nuclosidase | 5-Deoxyadenosine + Water → 5-deoxyribose + Adenine | cytoplasm | - | - | -
acetylglutamate kinase | N-acetyl-L-glutamate(2-) + ATP → N-acetyl-L-gamma-glutamyl phosphate(3-) + ADP | cytoplasm | 2.7.2.8 | F385_RS09055 | -
Trans-aconitate methyltransferase | trans-Aconitate + S-Adenosyl-L-methionine → E-3-carboxy-2-pentenedioate 6-methyl ester + S-Adenosyl-L-homocysteine | cytoplasm | 2.1.1.144 | F385_RS02685 | -
acetylornithine transaminase | N(2)-acetyl-L-ornithine + 2-Oxoglutarate ⇌ 2-acetamido-5-oxopentanoate + L-glutamate | cytoplasm | 2.6.1.11 | F385_RS13975 | -
glutamate 5-kinase | ATP + L-glutamate → ADP + L-Glutamate 5-phosphate | cytoplasm | 2.7.2.11 | F385_RS18120 | -
Glutamate-5-semialdehyde dehydrogenase, reversible | L-Glutamate 5-phosphate + proton + Nicotinamide adenine dinucleotide phosphate - reduced ⇌ L-Glutamate 5-semialdehyde + Nicotinamide adenine dinucleotide phosphate + hydrogenphosphate | cytoplasm | 1.2.1.41 | F385_RS18115 | -
Adenosylmethionine Decarboxylase | S-Adenosyl-L-methionine + proton → S-Adenosylmethioninamine + Carbon dioxide | cytoplasm | 4.1.1.50 | F385_RS18760 | -
allophanate hydrolase | Allophanate + Water + 3 proton → 2 Carbon dioxide + 2 Ammonium | cytoplasm | 3.5.1.54 | F385_RS19305 or (F385_RS14690 and F385_RS14695) | -
Arginine deiminase | L-arginine + Water → L-citrulline + Ammonium | cytoplasm | 3.5.3.6 | F385_RS08530 | -
arginine decarboxylase | L-arginine + proton → agmatinium(2+) + Carbon dioxide | cytoplasm | 4.1.1.19 | F385_RS15120 | -
agmatinase | agmatinium(2+) + Water → Putrescine + Urea | cytoplasm | 3.5.3.11 | F385_RS15115 | -
Arginine succinyltransferase | L-arginine + Succinyl-CoA → Coenzyme A + proton + N2-Succinyl-L-arginine | cytoplasm | 2.3.1.109 | F385_RS00845 | -
Succinylarginine dihydrolase | 2 Water + 2 proton + N2-Succinyl-L-arginine → Carbon dioxide + 2 Ammonium + N2-Succinyl-L-ornithine | cytoplasm | 2.6.1.69 | F385_RS00835 | -
Succinylornithine transaminase | 2-Oxoglutarate + N2-Succinyl-L-ornithine → L-glutamate + N2-Succinyl-L-glutamate 5-semialdehyde | cytoplasm | 2.6.1.81 | F385_RS00850 | -
Succinylglutamic semialdehyde dehydrogenase | Water + Nicotinamide adenine dinucleotide + N2-Succinyl-L-glutamate 5-semialdehyde → 2 proton + Nicotinamide adenine dinucleotide - reduced + N2-Succinyl-L-glutamate | cytoplasm | 1.2.1.71 | F385_RS00840 | -
Succinylglutamate desuccinylase | Water + N2-Succinyl-L-glutamate → L-glutamate + Succinate | cytoplasm | 3.5.1.96 | F385_RS00830 | -
Carbamate kinase | ATP + Carbon dioxide + Ammonium ⇌ ADP + Carbamoyl phosphate + 2 proton | cytoplasm | 2.7.2.2 | F385_RS08535 | -
L-Erythro-4-Hydroxyglutamate:2-Oxoglutarate Aminotransferase | 2-Oxoglutarate + erythro-4-hydroxy-L-glutamate(1-) → 4-hydroxy-2-oxoglutarate(2-) + L-glutamate | cytoplasm | 2.6.1.1 | F385_RS03475 or F385_RS11445 or F385_RS08185 or F385_RS01310 or F385_RS03905 or F385_RS01305 or F385_RS05300 or F385_RS11420 or F385_RS22170 or F385_RS17745 or F385_RS16085 | -
2-dehydro-3-deoxy-phosphogluconate aldolase | 4-hydroxy-2-oxoglutarate(2-) ⇌ glyoxylate + Pyruvate | cytoplasm | 4.1.2.14 | F385_RS03105 and F385_RS03105 | -
5-methylthioribose kinase | 5-Methylthio-D-ribose + ATP → 5-Methylthio-5-deoxy-D-ribose 1-phosphate + ADP + proton | cytoplasm | 2.7.1.100 | F385_RS12880 | -
5-Methylthioribose-1-Phosphate Isomerase | 5-Methylthio-5-deoxy-D-ribose 1-phosphate ⇌ 5-Methylthio-5-deoxy-D-ribulose 1-phosphate | cytoplasm | 5.3.1.23 | F385_RS12875 | -
5-Methylthio-5-Deoxy-D-Ribulose 1-Phosphate Dehydratase | 5-Methylthio-5-deoxy-D-ribulose 1-phosphate → 2,3-diketo-5-methylthio-1-phosphopentane + Water | cytoplasm | 4.2.1.109 | F385_RS12860 | -
ornithine cyclodeaminase | Ornithine → Ammonium + L-proline | cytoplasm | 4.3.1.12 | F385_RS10385 | -
L-ProlineNADP+ 5-oxidoreductase | Nicotinamide adenine dinucleotide phosphate + L-proline ⇌ 1-Pyrroline-5-carboxylate + 2 proton + Nicotinamide adenine dinucleotide phosphate - reduced | cytoplasm | 1.5.1.2 | F385_RS05155 | -
L-ProlineNAD+ 5-Oxidoreductase | Nicotinamide adenine dinucleotide + L-proline → 1-Pyrroline-5-carboxylate + 2 proton + Nicotinamide adenine dinucleotide - reduced | cytoplasm | 1.5.1.2, 1.5.99.8 | F385_RS05155 | -
Proline Dehydrogenase | Flavin adenine dinucleotide oxidized + L-proline → 1-Pyrroline-5-carboxylate + Flavin adenine dinucleotide reduced + proton | cytoplasm | 1.5.-.-, 1.5.99.8 | F385_RS12090 | -
Proline dehydrogenase (trans-4-Hydroxy-L-proline) | trans-4-hydroxy-L-proline + Flavin adenine dinucleotide oxidized ⇌ L-1-Pyrroline-3-hydroxy-5-carboxylate + Flavin adenine dinucleotide reduced + proton | cytoplasm | 1.5.99.8 | F385_RS12090 | -
Spermidine acetyltransferase | Acetyl-CoA + Spermidine → N(1)-acetylspermidinium(2+) + Coenzyme A + proton | cytoplasm | 2.3.1.57 | F385_RS06125 | -
Spermidine acetyltransferase (N8) | Acetyl-CoA + Spermidine → Coenzyme A + proton + N(8)-acetylspermidinium(2+) | cytoplasm | 2.3.1.57, 2.6.1.29 | F385_RS06125 | -

Genes: F385_RS09055, F385_RS02685, F385_RS13975, F385_RS18760, F385_RS15115, F385_RS19305, F385_RS14690, F385_RS14695, F385_RS08530, F385_RS15120, F385_RS00845, F385_RS08535, F385_RS03105, F385_RS03475, F385_RS11445, F385_RS08185, F385_RS01310, F385_RS03905, F385_RS01305, F385_RS05300, F385_RS11420, F385_RS22170, F385_RS17745, F385_RS16085, F385_RS18115, F385_RS18120, F385_RS12860, F385_RS12875, F385_RS12880, F385_RS10385, F385_RS05155, F385_RS12090, F385_RS00835, F385_RS00830, F385_RS00840, F385_RS00850, F385_RS06125

Subsystem: Arginine and proline metabolism